Porphyrin metabolism - Synechococcus sp. LTW-R
KEGG pathway sylt00860
Organism: Synechococcus sp. LTW-R (Prokaryotes > Bacteria > Cyanobacteriota > Synechococcus)
Genes are placed on KEGG's reference pathway by orthology. The organism may not use every step.
Only part of this genome's gene assignments is listed here.
Class: Metabolism > Metabolism of cofactors and vitamins

## Reactions
  Cobalt-factor III => Cobalt-precorrin 4. S-Adenosyl-L-methionine + Cobalt-factor III + Reduced acceptor <=> S-Adenosyl-L-homocysteine + Cobalt-precorrin 4 + Acceptor (R11580, EC 2.1.1.272). Catalysed by cobalt-precorrin 5A hydrolase / cobalt-factor III methyltransferase / precorrin-3B C17-methyltransferase: cobJ (H0O22_08630).
  Cobalt-precorrin 5A => Cobalt-precorrin 5B. Cobalt-precorrin 5A + H2O <=> Cobalt-precorrin 5B + Acetaldehyde (R07772, EC 3.7.1.12). Catalysed by cobalt-precorrin 5A hydrolase / cobalt-factor III methyltransferase / precorrin-3B C17-methyltransferase: cobJ.
  Precorrin 3B => Precorrin 4. S-Adenosyl-L-methionine + Precorrin 3B <=> S-Adenosyl-L-homocysteine + Precorrin 4 (R05180, EC 2.1.1.131). Catalysed by cobalt-precorrin 5A hydrolase / cobalt-factor III methyltransferase / precorrin-3B C17-methyltransferase: cobJ.
  L-Glutamate => L-Glutamyl-tRNA(Glu). tRNA(Glu) + L-Glutamate + ATP <=> L-Glutamyl-tRNA(Glu) + Diphosphate + AMP (R05578, EC 6.1.1.17). Catalysed by glutamyl-tRNA synthetase: H0O22_00090, gluQRS (H0O22_12375).
  5-Aminolevulinate => Porphobilinogen. 2 5-Aminolevulinate <=> Porphobilinogen + 2 H2O (R00036, EC 4.2.1.24). Catalysed by porphobilinogen synthase: hemB (H0O22_12390).
  Geranylgeranyl bacteriochlorophyllide b => Bacteriochlorophyll b. Geranylgeranyl bacteriochlorophyllide b + 3 NADPH + 3 H+ <=> Bacteriochlorophyll b + 3 NADP+ (R11518, EC 1.3.1.111). Catalysed by geranylgeranyl diphosphate/geranylgeranyl-bacteriochlorophyllide a reductase: chlP (H0O22_03245).
  Geranylgeranyl bacteriochlorophyllide a => Bacteriochlorophyll a. Bacteriochlorophyll a + 3 NADP+ <=> Geranylgeranyl bacteriochlorophyllide a + 3 NADPH + 3 H+ (R11226, EC 1.3.1.111). Catalysed by geranylgeranyl diphosphate/geranylgeranyl-bacteriochlorophyllide a reductase: chlP.
